One subsystem of iCN718 strain model 470.3357, a genome-scale metabolic model of Acinetobacter baumannii strain 470.3357: 5 reactions and 4 genes.

- 2 Oxoadipate + Lipoamide C8H15NOS2 => S-Glutaryldihydrolipoamide + CO2 in the cytosol. OGDE1, encoded by ABAYE0780.
- S-Glutaryldihydrolipoamide + CoA <=> Dihydrolipoamide C8H17NOS2 + Glutaryl-CoA mitochondria in the cytosol. Glutaryl CoAdihydrolipoamide S succinyltransferase (EC 2.3.1.61), encoded by ABAYE0781.
- Glutaryl-CoA mitochondria <=> Crotonoyl-CoA + CO2 in the cytosol. GCDH, encoded by ABAYE3097.
- L-Lysine + NADPH + O2 <=> NADP+ + Nhlys in the cytosol. ABSD, encoded by ABAYE1094.
- H2O + (S)-Methylmalonate semialdehyde + NAD+ <=> 2 H+ + Methylmalonate + NADH in the cytosol. ALDH_1, no gene assigned.

Genes: ABAYE0780, ABAYE0781, ABAYE3097, ABAYE1094

Subsystem: Lysine degradation